One subsystem of blankName (saracardoso/Metabolic_Models), a genome-scale metabolic model of Homo sapiens: 4034 reactions and 586 genes (part 3 of 20).

- noradrenaline [cytosol] → noradrenaline [extracellular]. MAR06241, encoded by SLC22A2 or SLC22A3 or SLC29A4 or SLC22A1. PMID 12883891. Closed in the default model.
- GSH [cytosol] + HCO3- [cytosol] + noradrenaline [extracellular] → GSH [extracellular] + HCO3- [extracellular] + noradrenaline [cytosol]. MAR06214, encoded by SLCO1A2 and SLCO1B3. PMID 14579113. Closed in the default model.
- 2 ATP [cytosol] + 2 H2O [cytosol] + 3 noradrenaline [cytosol] → 2 ADP [cytosol] + 2 H+ [cytosol] + 3 noradrenaline [extracellular] + 2 Pi [cytosol]. MAR07637, encoded by SLC18A1 or SLC18A2.
- 2 Na+ [extracellular] + noradrenaline [extracellular] → 2 Na+ [cytosol] + noradrenaline [cytosol]. MAR06242, encoded by SLC6A2 or SLC6A3. Closed in the default model.
- ATP [cytosol] + H2O [cytosol] + noradrenaline [cytosol] → ADP [cytosol] + H+ [cytosol] + noradrenaline [extracellular] + Pi [cytosol]. Secretion of Noradrenaline  via Secretory Vesicle (ATP Driven) (EC 2.7.7.18), encoded by SLC18A1 or SLC18A2. PMID 12827358, 15383652. Closed in the default model.
- Na+ [extracellular] + noradrenaline [extracellular] → Na+ [cytosol] + noradrenaline [cytosol]. MAR09615, encoded by SLC6A2 or SLC6A3. Closed in the default model.
- folate [extracellular] + H+ [extracellular] → folate [cytosol] + H+ [cytosol]. Transport of Folate, encoded by SLC46A1. PMID 19762432. Closed in the default model.
- AKG [cytosol] + folate [extracellular] + Na+ [extracellular] → AKG [extracellular] + folate [cytosol] + Na+ [cytosol]. Folate Transport by Oat1, encoded by SLC22A6. Closed in the default model.
- AKG [extracellular] + Glutarate [cytosol] → AKG [cytosol] + Glutarate [extracellular]. Transport of Glutarate, Extracellular, Antiport, encoded by SLC22A8. Closed in the default model.
- AKG [cytosol] + 4-hydroxy-2-quinolinecarboxylic acid [extracellular] → 4-hydroxy-2-quinolinecarboxylic acid [cytosol] + AKG [extracellular]. Transport of Kynurenic Acid, encoded by SLC22A8 or SLC22A6. Closed in the default model.
- 4-hydroxy-2-quinolinecarboxylic acid [extracellular] ⇌ 4-hydroxy-2-quinolinecarboxylic acid [cytosol]. Transport of Kynurenic Acid, no gene assigned.
- AKG [cytosol] + 5-hydroxytryptophol [extracellular] ⇌ 5-hydroxytryptophol [cytosol] + AKG [extracellular]. Transport by Oat1/Oat3 into Extracellular Space, encoded by SLC22A8 or SLC22A6. PMID 14737013.
- 4-coumarate [cytosol] + hydroxide [extracellular] ⇌ hydroxide [cytosol] + 4-coumarate [extracellular]. Transport of Trans-4-Coumarate, Extracellular, encoded by SLC22A11. PMID 21538853, 17229912.
- hydroxide [cytosol] + 5,10-methylene-THF [extracellular] ⇌ 5,10-methylene-THF [cytosol] + hydroxide [extracellular]. Transport by Rfc into Extracellular Space, encoded by SLC19A1. PMID 12852262.
- 5,10-methylene-THF [cytosol] ⇌ 5,10-methylene-THF [mitochondria]. MAR03950, no gene assigned.
- 5,10-methylene-THF [cytosol] + ATP [cytosol] + H2O [cytosol] → ADP [cytosol] + H+ [cytosol] + Pi [cytosol] + 5,10-methylene-THF [extracellular]. Transport by ABCa11 into Extracellular Space, encoded by ABCB4 or ABCC2 or ABCC1 or ABCC5 or ABCG2 or ABCC11 or ABCC4. PMID 21568705. Closed in the default model.
- H+ [extracellular] + 5,10-methylene-THF [extracellular] → 5,10-methylene-THF [cytosol] + H+ [cytosol]. Transport by Pcet into Extracellular Space, encoded by SLC46A1. PMID 24653705, 23609145. Closed in the default model.
- 5,10-methylene-THF [extracellular] → 5,10-methylene-THF [cytosol]. Transport by Folr into Extracellular Space (EC 3.6.3.44), encoded by FOLR1 or FOLR3 or FOLR2. PMID 21568705. Closed in the default model.
- hydroxide [extracellular] + THF [cytosol] → hydroxide [cytosol] + THF [extracellular]. MAR07685, encoded by SLC19A1. PMID 9602167. Closed in the default model.
- H2O [cytosol] + THF [extracellular] → H2O [extracellular] + THF [cytosol]. Tetrahydrofolate Transport via Anion Antiport, encoded by SLC19A1. PMID 11375437, 14770311. Closed in the default model.
- THF [cytosol] ⇌ THF [mitochondria]. MAR03952, no gene assigned.
- THF [cytosol] ⇌ THF [lysosome]. MAR08134, no gene assigned.
- 3 hydroxide [extracellular] + thiamin-PPP [cytosol] → 3 hydroxide [cytosol] + thiamin-PPP [extracellular]. MAR07687, encoded by SLC19A1. PMID 9602167.
- chloride [extracellular] + Na+ [extracellular] → chloride [cytosol] + Na+ [cytosol]. MAR06524, encoded by SLC12A3. Closed in the default model.
- chloride [extracellular] + HCO3- [cytosol] → chloride [cytosol] + HCO3- [extracellular]. MAR06525, encoded by SLC4A1 or CELSR3 or SLC26A4 or SLC26A3 or SLC4A9 or SLC4A3 or SLC4A2. Closed in the default model.
- 2 chloride [extracellular] + Na+ [extracellular] + NH4+ [extracellular] → 2 chloride [cytosol] + Na+ [cytosol] + NH4+ [cytosol]. MAR06526, encoded by SLC12A2 or SLC12A1. Closed in the default model.
- chloride [extracellular] + NH4+ [extracellular] → chloride [cytosol] + NH4+ [cytosol]. MAR06527, encoded by SLC12A7 or SLC12A4 or SLC12A6. Closed in the default model.
- chloride [extracellular] + 2 formate [cytosol] → chloride [cytosol] + 2 formate [extracellular]. MAR06529, encoded by SLC26A4. Closed in the default model.
- formate [extracellular] + L-lactate [cytosol] → formate [cytosol] + L-lactate [extracellular]. MAR06038, encoded by SLC16A8 or SLC16A6 or SLC16A7 or SLC16A3 or SLC16A1 or SLC16A4 or SLC16A5. PMID 12739169. Closed in the default model.
- formate [cytosol] + retinoate [extracellular] → formate [extracellular] + retinoate [cytosol]. MAR06040, encoded by SLC16A8 or SLC16A6 or SLC16A7 or SLC16A3 or SLC16A1 or SLC16A4 or SLC16A5. PMID 12739169. Closed in the default model.
- (R)-3-hydroxybutanoate [cytosol] + formate [extracellular] → (R)-3-hydroxybutanoate [extracellular] + formate [cytosol]. MAR06041, encoded by SLC16A8 or SLC16A6 or SLC16A7 or SLC16A3 or SLC16A1 or SLC16A4 or SLC16A5. PMID 12739169. Closed in the default model.
- 2 chloride [extracellular] + formate [cytosol] → 2 chloride [cytosol] + formate [extracellular]. MAR08670, encoded by SLC26A6.
- formate [cytosol] ⇌ formate [mitochondria]. MAR04944, encoded by SLC19A1. PMID 11300510, 16171773, 18288723, 3768436, 911815.
- formate [cytosol] ⇌ formate [nucleus]. MAR08871, no gene assigned.
- formate [cytosol] ⇌ formate [endoplasmic reticulum]. MAR04942, encoded by SLC19A1. PMID 11300510, 16171773, 18288723, 3768436, 911815.
- retinoate [cytosol] → retinoate [endoplasmic reticulum]. MAR08722, no gene assigned.
- H+ [extracellular] + L-lactate [extracellular] → H+ [cytosol] + L-lactate [cytosol]. MAR05998, encoded by SLC16A8 or SLC16A6 or SLC16A7 or SLC16A3 or SLC16A1 or SLC16A4 or SLC16A5. PMID 12739169, 18305372. Closed in the default model.
- L-lactate [cytosol] + pyruvate [extracellular] → L-lactate [extracellular] + pyruvate [cytosol]. MAR06018, encoded by SLC16A8 or SLC16A6 or SLC16A7 or SLC16A3 or SLC16A1 or SLC16A4 or SLC16A5. PMID 12739169. Closed in the default model.
- 2-hydroxybutyrate [cytosol] + L-lactate [extracellular] → 2-hydroxybutyrate [extracellular] + L-lactate [cytosol]. MAR06011, encoded by SLC16A8 or SLC16A6 or SLC16A7 or SLC16A3 or SLC16A1 or SLC16A4 or SLC16A5. PMID 12739169. Closed in the default model.
- L-lactate [cytosol] + propanoate [extracellular] → L-lactate [extracellular] + propanoate [cytosol]. MAR06042, encoded by SLC16A8 or SLC16A6 or SLC16A7 or SLC16A3 or SLC16A1 or SLC16A4 or SLC16A5. PMID 12739169. Closed in the default model.
- (R)-3-hydroxybutanoate [cytosol] + L-lactate [extracellular] → (R)-3-hydroxybutanoate [extracellular] + L-lactate [cytosol]. MAR06050, encoded by SLC16A8 or SLC16A6 or SLC16A7 or SLC16A3 or SLC16A1 or SLC16A4 or SLC16A5. PMID 12739169. Closed in the default model.
- butyrate [extracellular] + L-lactate [cytosol] → butyrate [cytosol] + L-lactate [extracellular]. MAR06048, encoded by SLC16A8 or SLC16A6 or SLC16A7 or SLC16A3 or SLC16A1 or SLC16A4 or SLC16A5. PMID 12739169. Closed in the default model.
- butyrate [cytosol] + retinoate [extracellular] → butyrate [extracellular] + retinoate [cytosol]. MAR06051, encoded by SLC16A8 or SLC16A6 or SLC16A7 or SLC16A3 or SLC16A1 or SLC16A4 or SLC16A5. PMID 12739169. Closed in the default model.
- butyrate [extracellular] + Na+ [extracellular] → butyrate [cytosol] + Na+ [cytosol]. Butyrate Transport by Smct1, encoded by SLC5A8. Closed in the default model.
- butyrate [cytosol] + H+ [cytosol] ⇌ H+ [mitochondria] + butyrate [mitochondria]. Butyrate Mitochondrial Transport via Proton Symport, Reversible, encoded by SLC16A1.
- butyrate [extracellular] + H+ [extracellular] ⇌ butyrate [cytosol] + H+ [cytosol]. Butyrate Transport via Proton Symport, Reversible, encoded by SLC16A1. PMID 10510291, 11827462, 12739169, 7835905, 8476015, 9508842, 9649795, 9824713.
- L-lactate [extracellular] + Na+ [extracellular] → L-lactate [cytosol] + Na+ [cytosol]. MAR08515, encoded by SLC5A8. Closed in the default model.
- L-lactate [cytosol] + retinoate [extracellular] → L-lactate [extracellular] + retinoate [cytosol]. MAR06049, encoded by SLC16A8 or SLC16A6 or SLC16A7 or SLC16A3 or SLC16A1 or SLC16A4 or SLC16A5. PMID 12739169. Closed in the default model.
- L-lactate [extracellular] + 15-Keto-Prostaglandin F2A [cytosol] ⇌ L-lactate [cytosol] + 15-Keto-Prostaglandin F2A [extracellular]. Transport of 15-Keto-Prostaglandin F2A, Lactate Antiport (EC 3.1.1.4), no gene assigned. PMID 11997326.
- L-lactate [cytosol] + urate [extracellular] → L-lactate [extracellular] + urate [cytosol]. MAR09622, encoded by SLC22A12. Closed in the default model.
- L-lactate [extracellular] + prostaglandin A2 [cytosol] ⇌ L-lactate [cytosol] + prostaglandin A2 [extracellular]. Transport of Prostaglandin A2, Lactate Antiport, no gene assigned. PMID 11997326.
- H+ [cytosol] + L-lactate [cytosol] ⇌ H+ [mitochondria] + L-lactate [mitochondria]. MAR05411, encoded by SLC16A1. PMID 12811560, 18305372.
- H+ [cytosol] + L-lactate [cytosol] ⇌ H+ [peroxisome] + L-lactate [peroxisome]. MAR03007, encoded by SLC16A1. PMID 12739169, 18305372.
- L-lactate [peroxisome] → L-lactate [cytosol]. Lactate Transport, no gene assigned. PMID 17173541. Closed in the default model.
- L-lactate [cytosol] → L-lactate [mitochondria]. Transport of L-Lactate via Diffusion, Mitochondrial (EC 2.3.1.21), encoded by AQP9. PMID 12096044, 16126913, 9733774. Closed in the default model.
- L-lactate [extracellular] + prostaglandin J2 [cytosol] ⇌ L-lactate [cytosol] + prostaglandin J2 [extracellular]. Transport of Prostaglandin J2, Lactate Antiport, no gene assigned. PMID 11997326.
- L-lactate [extracellular] + prostaglandin E3 [cytosol] ⇌ L-lactate [cytosol] + prostaglandin E3 [extracellular]. Transport of Prostaglandin E3, Lactate Antiport, no gene assigned. PMID 11997326.
- 6-oxo-prostaglandin F1alpha [cytosol] + L-lactate [extracellular] ⇌ L-lactate [cytosol] + 6-oxo-prostaglandin F1alpha [extracellular]. Transport of 6-Oxo-Prostaglandin F1Alpha, Lactate Antiport, no gene assigned. PMID 11997326.
- 15-deoxy-PGD2 [cytosol] + L-lactate [extracellular] ⇌ L-lactate [cytosol] + 15-deoxy-PGD2 [extracellular]. Transport of 15-Deoxy-Pgd2, Antiport with Lactate, no gene assigned. PMID 11997326.
- glutathionyl-leukotriene C4 [cytosol] + HCO3- [cytosol] + prostaglandin E3 [extracellular] → glutathionyl-leukotriene C4 [extracellular] + HCO3- [extracellular] + prostaglandin E3 [cytosol]. MAR06193, encoded by SLCO1B1. PMID 14579113, 11076396. Closed in the default model.
- prostaglandin E3 [cytosol] → prostaglandin E3 [extracellular]. MAR06269, no gene assigned. PMID 12883891, 12856180, 11023036, 1554704, 18021224, 4553030, 793184, 8725559, 8781017, 12739169. Closed in the default model.
- HCO3- [cytosol] + prostaglandin E3 [extracellular] + S-glutathionyl-2-4-dinitrobenzene [cytosol] → HCO3- [extracellular] + prostaglandin E3 [cytosol] + S-glutathionyl-2-4-dinitrobenzene [extracellular]. MAR06194, encoded by SLCO1B1. PMID 14579113, 11076396. Closed in the default model.
- prostaglandin E3 [nucleus] ⇌ prostaglandin E3 [cytosol]. Transport of Prostaglandin E3, Intracellular, no gene assigned.
- HCO3- [cytosol] + prostaglandin E3 [extracellular] + S-glutathionyl-ethacrynic acid [cytosol] → HCO3- [extracellular] + prostaglandin E3 [cytosol] + S-glutathionyl-ethacrynic acid [extracellular]. MAR06195, encoded by SLCO1B1. PMID 14579113, 11076396. Closed in the default model.
- GSH [cytosol] + HCO3- [cytosol] + prostaglandin E3 [extracellular] → GSH [extracellular] + HCO3- [extracellular] + prostaglandin E3 [cytosol]. MAR06234, encoded by SLCO2A1. PMID 11076394, 11076396, 14579113. Closed in the default model.
- glutathionyl-leukotriene C4 [cytosol] + HCO3- [cytosol] + prostaglandin A2 [extracellular] → glutathionyl-leukotriene C4 [extracellular] + HCO3- [extracellular] + prostaglandin A2 [cytosol]. MAR06166, encoded by SLCO1B1. PMID 14579113, 11076396. Closed in the default model.
- prostaglandin A2 [cytosol] → prostaglandin A2 [extracellular]. MAR06260, no gene assigned. PMID 12883891, 12856180, 11023036, 1554704, 18021224, 4553030, 793184, 8725559, 8781017, 12739169. Closed in the default model.
- HCO3- [cytosol] + prostaglandin A2 [extracellular] + S-glutathionyl-2-4-dinitrobenzene [cytosol] → HCO3- [extracellular] + prostaglandin A2 [cytosol] + S-glutathionyl-2-4-dinitrobenzene [extracellular]. MAR06167, encoded by SLCO1B1. PMID 14579113, 11076396. Closed in the default model.
- HCO3- [cytosol] + prostaglandin A2 [extracellular] + S-glutathionyl-ethacrynic acid [cytosol] → HCO3- [extracellular] + prostaglandin A2 [cytosol] + S-glutathionyl-ethacrynic acid [extracellular]. MAR06168, encoded by SLCO1B1. PMID 14579113, 11076396. Closed in the default model.
- GSH [cytosol] + HCO3- [cytosol] + prostaglandin A2 [extracellular] → GSH [extracellular] + HCO3- [extracellular] + prostaglandin A2 [cytosol]. MAR06225, encoded by SLCO2A1. PMID 11076394, 11076396, 14579113. Closed in the default model.
- ATP [cytosol] + H2O [cytosol] + urate [cytosol] → ADP [cytosol] + H+ [cytosol] + Pi [cytosol] + urate [extracellular]. MAR05446, encoded by ABCC4. PMID 16586096. Closed in the default model.
- urate [extracellular] → urate [cytosol]. MAR09198, encoded by SLC2A9. Closed in the default model.
- propanoate [cytosol] + pyruvate [extracellular] → propanoate [extracellular] + pyruvate [cytosol]. MAR06017, encoded by SLC16A8 or SLC16A6 or SLC16A7 or SLC16A3 or SLC16A1 or SLC16A4 or SLC16A5. PMID 12739169. Closed in the default model.
- 2-hydroxybutyrate [cytosol] + propanoate [extracellular] → 2-hydroxybutyrate [extracellular] + propanoate [cytosol]. MAR06010, encoded by SLC16A8 or SLC16A6 or SLC16A7 or SLC16A3 or SLC16A1 or SLC16A4 or SLC16A5. PMID 12739169. Closed in the default model.
- propanoate [cytosol] + retinoate [extracellular] → propanoate [extracellular] + retinoate [cytosol]. MAR06044, encoded by SLC16A8 or SLC16A6 or SLC16A7 or SLC16A3 or SLC16A1 or SLC16A4 or SLC16A5. PMID 12739169. Closed in the default model.
- (R)-3-hydroxybutanoate [cytosol] + propanoate [extracellular] → (R)-3-hydroxybutanoate [extracellular] + propanoate [cytosol]. MAR06045, encoded by SLC16A8 or SLC16A6 or SLC16A7 or SLC16A3 or SLC16A1 or SLC16A4 or SLC16A5. PMID 12739169. Closed in the default model.
- propanoate [cytosol] → propanoate [mitochondria]. Propionate Transport, Diffusion, no gene assigned. PMID 8135845. Closed in the default model.
- propanoate [extracellular] → propanoate [cytosol]. Propionate Transport, Diffusion, no gene assigned. PMID 8135845. Closed in the default model.
- Na+ [extracellular] + propanoate [extracellular] → Na+ [cytosol] + propanoate [cytosol]. Propionate Transport by Smct1, encoded by SLC5A8. Closed in the default model.
- 2 chloride [extracellular] + HCO3- [cytosol] → 2 chloride [cytosol] + HCO3- [extracellular]. MAR06532, encoded by SLC4A8 or SLC4A10 or SLC26A6. Closed in the default model.
- chloride [extracellular] + 2 HCO3- [cytosol] → chloride [cytosol] + 2 HCO3- [extracellular]. MAR06534, encoded by SLC26A8 or SLC26A7 or SLC26A2 or SLC26A9. Closed in the default model.
- chloride [extracellular] + 2 iodide [cytosol] → chloride [cytosol] + 2 iodide [extracellular]. MAR08671, encoded by SLC26A4. Closed in the default model.
- iodide [extracellular] + Na+ [extracellular] → iodide [cytosol] + Na+ [cytosol]. MAR06989, encoded by SLC5A5.
- iodide [cytosol] → iodide [extracellular]. MAR07739, encoded by SLC5A8. Closed in the default model.
- iodide [extracellular] + 2 Na+ [extracellular] → iodide [cytosol] + 2 Na+ [cytosol]. MAR08924, encoded by SLC5A5. Closed in the default model.
- iodide [cytosol] ⇌ iodide [endoplasmic reticulum]. MAR06990, no gene assigned.
- alanine [extracellular] + chloride [extracellular] + 2 Na+ [extracellular] → alanine [cytosol] + chloride [cytosol] + 2 Na+ [cytosol]. MAR09591, encoded by SLC6A9 or SLC6A14. Closed in the default model.
- alanine [cytosol] + glycine [extracellular] ⇌ alanine [extracellular] + glycine [cytosol]. MAR05458, encoded by SLC7A5 or SLC7A10 or SLC3A2. PMID 14770309, 14770310.
- alanine [extracellular] → alanine [cytosol]. MAR05077, encoded by (SLC7A8 and SLC3A2) or SLC7A2 or SLC7A5 or SLC36A1 or SLC7A10 or SLC7A1 or SLC43A1 or SLC7A7 or SLC7A3 or SLC43A2. PMID 12930836, 16288981, 911815, 10049700, 10574970, 11389679, 11557028, 11564694, 12824232, 14574404. Closed in the default model.
- alanine [cytosol] + glutamine [extracellular] ⇌ alanine [extracellular] + glutamine [cytosol]. MAR05473, encoded by SLC7A5 or SLC7A10 or SLC3A2. PMID 14770309, 14770310.
- alanine [extracellular] + Na+ [extracellular] → alanine [cytosol] + Na+ [cytosol]. MAR05305, encoded by SLC7A2 or SLC6A15 or SLC1A5 or SLC38A1 or SLC1A4 or SLC38A2 or SLC38A4 or SLC7A1 or SLC7A3 or SLC6A19 or SLC6A14. PMID 12845534, 10823827, 11452978, 15632147. Closed in the default model.
- alanine [cytosol] + serine [extracellular] ⇌ alanine [extracellular] + serine [cytosol]. MAR05474, encoded by SLC7A5. PMID 14770309, 14770310.
- alanine [extracellular] + H+ [cytosol] + 2 Na+ [extracellular] → alanine [cytosol] + H+ [extracellular] + 2 Na+ [cytosol]. MAR05307, encoded by SLC38A5 or SLC38A3. Closed in the default model.
- alanine [cytosol] + methionine [extracellular] ⇌ alanine [extracellular] + methionine [cytosol]. MAR05475, encoded by SLC7A5. PMID 14770309, 14770310.
- alanine [cytosol] + tryptophan [extracellular] ⇌ alanine [extracellular] + tryptophan [cytosol]. MAR05476, encoded by SLC7A5. PMID 14770309, 14770310.
- alanine [cytosol] + phenylalanine [extracellular] ⇌ alanine [extracellular] + phenylalanine [cytosol]. MAR05477, encoded by SLC7A5. PMID 14770309, 14770310.
- alanine [cytosol] + tyrosine [extracellular] ⇌ alanine [extracellular] + tyrosine [cytosol]. MAR05478, encoded by SLC7A5. PMID 14770309, 14770310.
- alanine [cytosol] + cysteine [extracellular] ⇌ alanine [extracellular] + cysteine [cytosol]. MAR05479, encoded by SLC7A5. PMID 14770309, 14770310.
- alanine [cytosol] + leucine [extracellular] ⇌ alanine [extracellular] + leucine [cytosol]. MAR05480, encoded by SLC7A5. PMID 14770309, 14770310.
- alanine [cytosol] + proline [extracellular] ⇌ alanine [extracellular] + proline [cytosol]. MAR05481, encoded by SLC7A5. PMID 14770309, 14770310.
- alanine [cytosol] + asparagine [extracellular] ⇌ alanine [extracellular] + asparagine [cytosol]. MAR05482, encoded by SLC7A5. PMID 14770309, 14770310.
- alanine [cytosol] + valine [extracellular] ⇌ alanine [extracellular] + valine [cytosol]. MAR05483, encoded by SLC7A5. PMID 14770309, 14770310.
- alanine [cytosol] + threonine [extracellular] ⇌ alanine [extracellular] + threonine [cytosol]. MAR05484, encoded by SLC7A5. PMID 14770309, 14770310.
- alanine [cytosol] + homoserine [extracellular] ⇌ alanine [extracellular] + homoserine [cytosol]. MAR05485, encoded by SLC7A5. PMID 14770309, 14770310.
- alanine [cytosol] + isoleucine [extracellular] ⇌ alanine [extracellular] + isoleucine [cytosol]. MAR05486, encoded by SLC7A5. PMID 14770309, 14770310.
- alanine [extracellular] + glycine [cytosol] + Na+ [extracellular] → alanine [cytosol] + glycine [extracellular] + Na+ [cytosol]. MAR05602, encoded by SLC7A6 or SLC7A5. PMID 14770309, 14770310.
- alanine [cytosol] + glycine [extracellular] + Na+ [extracellular] → alanine [extracellular] + glycine [cytosol] + Na+ [cytosol]. MAR05587, encoded by SLC7A6 or SLC7A5. PMID 14770309, 14770310.
- alanine [extracellular] + glutamine [cytosol] + Na+ [extracellular] → alanine [cytosol] + glutamine [extracellular] + Na+ [cytosol]. MAR05603, encoded by SLC7A6 or SLC1A5. PMID 14770309, 14770310.
- alanine [cytosol] + glutamine [extracellular] + Na+ [extracellular] → alanine [extracellular] + glutamine [cytosol] + Na+ [cytosol]. MAR05618, encoded by SLC7A6 or SLC1A5. PMID 14770309, 14770310.
- alanine [extracellular] + Na+ [extracellular] + serine [cytosol] → alanine [cytosol] + Na+ [cytosol] + serine [extracellular]. MAR05604, encoded by SLC7A6 or SLC1A5 or SLC1A4. PMID 14770309, 14770310.
- alanine [cytosol] + Na+ [extracellular] + serine [extracellular] → alanine [extracellular] + Na+ [cytosol] + serine [cytosol]. MAR05633, encoded by SLC7A6 or SLC1A5 or SLC1A4. PMID 14770309, 14770310.
- alanine [extracellular] + methionine [cytosol] + Na+ [extracellular] → alanine [cytosol] + methionine [extracellular] + Na+ [cytosol]. MAR05605, encoded by SLC7A6 or SLC7A5. PMID 14770309, 14770310.
- alanine [cytosol] + methionine [extracellular] + Na+ [extracellular] → alanine [extracellular] + methionine [cytosol] + Na+ [cytosol]. MAR05648, encoded by SLC7A6 or SLC7A5. PMID 14770309, 14770310.
- alanine [extracellular] + Na+ [extracellular] + tryptophan [cytosol] → alanine [cytosol] + Na+ [cytosol] + tryptophan [extracellular]. MAR05606, encoded by SLC7A6 or SLC7A5. PMID 14770309, 14770310.
- alanine [cytosol] + Na+ [extracellular] + tryptophan [extracellular] → alanine [extracellular] + Na+ [cytosol] + tryptophan [cytosol]. MAR05663, encoded by SLC7A6 or SLC7A5. PMID 14770309, 14770310.
- alanine [extracellular] + Na+ [extracellular] + phenylalanine [cytosol] → alanine [cytosol] + Na+ [cytosol] + phenylalanine [extracellular]. MAR05607, encoded by SLC7A6 or SLC7A5. PMID 14770309, 14770310.
- alanine [cytosol] + Na+ [extracellular] + phenylalanine [extracellular] → alanine [extracellular] + Na+ [cytosol] + phenylalanine [cytosol]. MAR05678, encoded by SLC7A6. PMID 14770309, 14770310.
- alanine [extracellular] + Na+ [extracellular] + tyrosine [cytosol] → alanine [cytosol] + Na+ [cytosol] + tyrosine [extracellular]. MAR05608, encoded by SLC7A6 or SLC7A5. PMID 14770309, 14770310.
- alanine [cytosol] + Na+ [extracellular] + tyrosine [extracellular] → alanine [extracellular] + Na+ [cytosol] + tyrosine [cytosol]. MAR05693, encoded by SLC7A6. PMID 14770309, 14770310.
- alanine [extracellular] + cysteine [cytosol] + Na+ [extracellular] → alanine [cytosol] + cysteine [extracellular] + Na+ [cytosol]. MAR05609, encoded by SLC7A6 or SLC1A5 or SLC1A4. PMID 14770309, 14770310.
- alanine [cytosol] + cysteine [extracellular] + Na+ [extracellular] → alanine [extracellular] + cysteine [cytosol] + Na+ [cytosol]. MAR05708, encoded by SLC7A6 or SLC1A5 or SLC1A4. PMID 14770309, 14770310.
- alanine [extracellular] + leucine [cytosol] + Na+ [extracellular] → alanine [cytosol] + leucine [extracellular] + Na+ [cytosol]. MAR05610, encoded by SLC7A6 or SLC7A5. PMID 14770309, 14770310.
- alanine [cytosol] + leucine [extracellular] + Na+ [extracellular] → alanine [extracellular] + leucine [cytosol] + Na+ [cytosol]. MAR05723, encoded by SLC7A6. PMID 14770309, 14770310.
- alanine [extracellular] + Na+ [extracellular] + proline [cytosol] → alanine [cytosol] + Na+ [cytosol] + proline [extracellular]. MAR05611, encoded by SLC7A6 or SLC7A5. PMID 14770309, 14770310.
- alanine [cytosol] + Na+ [extracellular] + proline [extracellular] → alanine [extracellular] + Na+ [cytosol] + proline [cytosol]. MAR05738, encoded by SLC7A6. PMID 14770309, 14770310.
- alanine [extracellular] + asparagine [cytosol] + Na+ [extracellular] → alanine [cytosol] + asparagine [extracellular] + Na+ [cytosol]. MAR05612, encoded by SLC7A6 or SLC1A5. PMID 14770309, 14770310.
- alanine [cytosol] + asparagine [extracellular] + Na+ [extracellular] → alanine [extracellular] + asparagine [cytosol] + Na+ [cytosol]. MAR05753, encoded by SLC7A6 or SLC1A5. PMID 14770309, 14770310.
- alanine [extracellular] + Na+ [extracellular] + valine [cytosol] → alanine [cytosol] + Na+ [cytosol] + valine [extracellular]. MAR05613, encoded by SLC7A6 or SLC7A5. PMID 14770309, 14770310.
- alanine [cytosol] + Na+ [extracellular] + valine [extracellular] → alanine [extracellular] + Na+ [cytosol] + valine [cytosol]. MAR05768, encoded by SLC7A6. PMID 14770309, 14770310.
- alanine [extracellular] + Na+ [extracellular] + threonine [cytosol] → alanine [cytosol] + Na+ [cytosol] + threonine [extracellular]. MAR05614, encoded by SLC7A6 or SLC1A5 or SLC1A4. PMID 14770309, 14770310.
- alanine [cytosol] + Na+ [extracellular] + threonine [extracellular] → alanine [extracellular] + Na+ [cytosol] + threonine [cytosol]. MAR05783, encoded by SLC7A6 or SLC1A5 or SLC1A4. PMID 14770309, 14770310.
- alanine [extracellular] + homoserine [cytosol] + Na+ [extracellular] → alanine [cytosol] + homoserine [extracellular] + Na+ [cytosol]. MAR05615, encoded by SLC7A6 or SLC7A5. PMID 14770309, 14770310.
- alanine [cytosol] + homoserine [extracellular] + Na+ [extracellular] → alanine [extracellular] + homoserine [cytosol] + Na+ [cytosol]. MAR05798, encoded by SLC7A6. PMID 14770309, 14770310.
- alanine [extracellular] + isoleucine [cytosol] + Na+ [extracellular] → alanine [cytosol] + isoleucine [extracellular] + Na+ [cytosol]. MAR05616, encoded by SLC7A6 or SLC7A5. PMID 14770309, 14770310.
- alanine [cytosol] + isoleucine [extracellular] + Na+ [extracellular] → alanine [extracellular] + isoleucine [cytosol] + Na+ [cytosol]. MAR05813, encoded by SLC7A6. PMID 14770309, 14770310.
- alanine [extracellular] + lysine [cytosol] + Na+ [extracellular] → alanine [cytosol] + lysine [extracellular] + Na+ [cytosol]. MAR05832, encoded by SLC7A6. PMID 14770309, 14770310.
- alanine [cytosol] + lysine [extracellular] → alanine [extracellular] + lysine [cytosol]. MAR05908, encoded by SLC7A9 and SLC7A6 and SLC3A1. PMID 14770309, 14770310. Closed in the default model.
- alanine [extracellular] + arginine [cytosol] + Na+ [extracellular] → alanine [cytosol] + arginine [extracellular] + Na+ [cytosol]. MAR05833, encoded by SLC7A6. PMID 14770309, 14770310.
- alanine [cytosol] + arginine [extracellular] → alanine [extracellular] + arginine [cytosol]. MAR05924, encoded by SLC7A9 and SLC7A6 and SLC3A1. PMID 14770309, 14770310. Closed in the default model.
- alanine [extracellular] + Na+ [extracellular] + ornithine [cytosol] → alanine [cytosol] + Na+ [cytosol] + ornithine [extracellular]. MAR05834, encoded by SLC7A6. PMID 14770309, 14770310.
- alanine [cytosol] + ornithine [extracellular] → alanine [extracellular] + ornithine [cytosol]. MAR05940, encoded by SLC7A9 and SLC7A6 and SLC3A1. PMID 14770309, 14770310. Closed in the default model.
- alanine [extracellular] + histidine [cytosol] + Na+ [extracellular] → alanine [cytosol] + histidine [extracellular] + Na+ [cytosol]. MAR05835, encoded by SLC7A6. PMID 14770309, 14770310.
- alanine [cytosol] + histidine [extracellular] → alanine [extracellular] + histidine [cytosol]. MAR05956, encoded by SLC7A9 and SLC7A6 and SLC3A1. PMID 14770309, 14770310. Closed in the default model.
- alanine [extracellular] + citrulline [cytosol] + Na+ [extracellular] → alanine [cytosol] + citrulline [extracellular] + Na+ [cytosol]. MAR05836, encoded by SLC7A6. PMID 14770309, 14770310.
- alanine [cytosol] + citrulline [extracellular] → alanine [extracellular] + citrulline [cytosol]. MAR05972, encoded by SLC7A9 and SLC7A6 and SLC3A1. PMID 14770309, 14770310. Closed in the default model.
- alanine [extracellular] + H+ [extracellular] → alanine [cytosol] + H+ [cytosol]. MAR06372, encoded by SLC36A1 or SLC36A4 or SLC36A3 or SLC36A2. PMID 12748860. Closed in the default model.
- alanine [cytosol] → alanine [mitochondria]. MAR05113, encoded by SFXN1. PMID 30442778.
- alanine [cytosol] → alanine [peroxisome]. MAR04790, no gene assigned. Closed in the default model.
- alanine [lysosome] + H+ [lysosome] ⇌ alanine [cytosol] + H+ [cytosol]. L-Alanine Reversible Transport via Proton Symport, Lysosomal, encoded by SLC36A1. PMID 11390972, 11959859.
- alanine [cytosol] + cystine [extracellular] → alanine [extracellular] + cystine [cytosol]. Transport of L-Cystine in Exchange of L-Alanine by B0, +At Transporter, encoded by SLC7A9 and SLC3A1. PMID 10958334, 19184091, 18195088, 11546643. Closed in the default model.
- alanine [extracellular] + H+ [cytosol] + Na+ [extracellular] → alanine [cytosol] + H+ [extracellular] + Na+ [cytosol]. MAR09605, encoded by SLC38A5.
- alanine [extracellular] + arginine [cytosol] + H+ [extracellular] → alanine [cytosol] + arginine [extracellular] + H+ [cytosol]. Transport of Alanine by Y+Lat1 Or Y+Lat2 with Symporter of H, encoded by (SLC7A6 and SLC3A2) or (SLC7A7 and SLC3A2). PMID 11546643, 18195088.
- arginine [extracellular] → arginine [cytosol]. MAR05068, encoded by SLC7A2 or SLC38A4 or SLC7A1 or SLC7A3. PMID 17466261, 7718542, 10049700, 10072483, 10391915, 10574970, 11004451, 11311135, 11389679, 11557028, 11564694, 11742812, 11827462, 12117417, 12824232, 14574404, 14770310, 7690540, 9751058, 9759917, 12883891, 16288981, 1904693, 4424190, 6432599, 9868191, 15465786, 16082501. Closed in the default model.
- arginine [cytosol] + lysine [extracellular] ⇌ arginine [extracellular] + lysine [cytosol]. MAR05578, encoded by SLC7A6 or SLC7A5 or SLC3A2. PMID 14770309, 14770310.
- arginine [cytosol] + ornithine [extracellular] ⇌ arginine [extracellular] + ornithine [cytosol]. MAR05582, encoded by SLC7A6 or SLC7A5. PMID 14770309, 14770310.
- arginine [cytosol] + histidine [extracellular] ⇌ arginine [extracellular] + histidine [cytosol]. MAR05583, encoded by SLC7A6 or SLC7A5. PMID 14770309, 14770310.
- arginine [cytosol] + citrulline [extracellular] ⇌ arginine [extracellular] + citrulline [cytosol]. MAR05584, encoded by SLC7A6 or SLC7A5. PMID 14770309, 14770310.
- arginine [extracellular] + glycine [cytosol] → arginine [cytosol] + glycine [extracellular]. MAR05923, encoded by SLC7A9 and SLC7A6 and SLC3A1. PMID 14770309, 14770310. Closed in the default model.
- arginine [cytosol] + glycine [extracellular] + Na+ [extracellular] → arginine [extracellular] + glycine [cytosol] + Na+ [cytosol]. MAR05828, encoded by SLC7A6. PMID 14770309, 14770310.
- arginine [extracellular] + glutamine [cytosol] → arginine [cytosol] + glutamine [extracellular]. MAR05925, encoded by SLC7A9 and SLC7A6 and SLC3A1. PMID 14770309, 14770310. Closed in the default model.
- arginine [cytosol] + glutamine [extracellular] + Na+ [extracellular] → arginine [extracellular] + glutamine [cytosol] + Na+ [cytosol]. MAR05838, encoded by SLC7A6. PMID 14770309, 14770310.
- arginine [extracellular] + serine [cytosol] → arginine [cytosol] + serine [extracellular]. MAR05926, encoded by SLC7A9 and SLC7A6 and SLC3A1. PMID 14770309, 14770310. Closed in the default model.
- arginine [cytosol] + Na+ [extracellular] + serine [extracellular] → arginine [extracellular] + Na+ [cytosol] + serine [cytosol]. MAR05843, encoded by SLC7A6. PMID 14770309, 14770310.
- arginine [extracellular] + methionine [cytosol] → arginine [cytosol] + methionine [extracellular]. MAR05927, encoded by SLC7A9 and SLC7A6 and SLC3A1. PMID 14770309, 14770310. Closed in the default model.
- arginine [cytosol] + methionine [extracellular] + Na+ [extracellular] → arginine [extracellular] + methionine [cytosol] + Na+ [cytosol]. MAR05848, encoded by SLC7A6. PMID 14770309, 14770310.
- arginine [extracellular] + tryptophan [cytosol] → arginine [cytosol] + tryptophan [extracellular]. MAR05928, encoded by SLC7A9 and SLC7A6 and SLC3A1. PMID 14770309, 14770310. Closed in the default model.
- arginine [cytosol] + Na+ [extracellular] + tryptophan [extracellular] → arginine [extracellular] + Na+ [cytosol] + tryptophan [cytosol]. MAR05853, encoded by SLC7A6. PMID 14770309, 14770310.
- arginine [extracellular] + phenylalanine [cytosol] → arginine [cytosol] + phenylalanine [extracellular]. MAR05929, encoded by SLC7A9 and SLC7A6 and SLC3A1. PMID 14770309, 14770310. Closed in the default model.
- arginine [cytosol] + Na+ [extracellular] + phenylalanine [extracellular] → arginine [extracellular] + Na+ [cytosol] + phenylalanine [cytosol]. MAR05858, encoded by SLC7A6. PMID 14770309, 14770310.
- arginine [extracellular] + tyrosine [cytosol] → arginine [cytosol] + tyrosine [extracellular]. MAR05930, encoded by SLC7A9 and SLC7A6 and SLC3A1. PMID 14770309, 14770310. Closed in the default model.
- arginine [cytosol] + Na+ [extracellular] + tyrosine [extracellular] → arginine [extracellular] + Na+ [cytosol] + tyrosine [cytosol]. MAR05863, encoded by SLC7A6. PMID 14770309, 14770310.
- arginine [extracellular] + cysteine [cytosol] → arginine [cytosol] + cysteine [extracellular]. MAR05931, encoded by SLC7A9 and SLC7A6 and SLC3A1. PMID 14770309, 14770310. Closed in the default model.
- arginine [cytosol] + cysteine [extracellular] + Na+ [extracellular] → arginine [extracellular] + cysteine [cytosol] + Na+ [cytosol]. MAR05868, encoded by SLC7A6. PMID 14770309, 14770310.
- arginine [extracellular] + leucine [cytosol] → arginine [cytosol] + leucine [extracellular]. MAR05932, encoded by SLC7A9 and SLC7A6 and SLC3A1. PMID 14770309, 14770310. Closed in the default model.
- arginine [cytosol] + leucine [extracellular] + Na+ [extracellular] → arginine [extracellular] + leucine [cytosol] + Na+ [cytosol]. MAR05873, encoded by SLC7A6 or SLC7A7 or SLC3A2. PMID 14770309, 14770310. Closed in the default model.
- arginine [extracellular] + proline [cytosol] → arginine [cytosol] + proline [extracellular]. MAR05933, encoded by SLC7A9 and SLC7A6 and SLC3A1. PMID 14770309, 14770310. Closed in the default model.
- arginine [cytosol] + Na+ [extracellular] + proline [extracellular] → arginine [extracellular] + Na+ [cytosol] + proline [cytosol]. MAR05878, encoded by SLC7A6. PMID 14770309, 14770310.
- arginine [extracellular] + asparagine [cytosol] → arginine [cytosol] + asparagine [extracellular]. MAR05934, encoded by SLC7A9 and SLC7A6 and SLC3A1. PMID 14770309, 14770310. Closed in the default model.
- arginine [cytosol] + asparagine [extracellular] + Na+ [extracellular] → arginine [extracellular] + asparagine [cytosol] + Na+ [cytosol]. MAR05883, encoded by SLC7A6. PMID 14770309, 14770310.
- arginine [extracellular] + valine [cytosol] → arginine [cytosol] + valine [extracellular]. MAR05935, encoded by SLC7A9 and SLC7A6 and SLC3A1. PMID 14770309, 14770310. Closed in the default model.
- arginine [cytosol] + Na+ [extracellular] + valine [extracellular] → arginine [extracellular] + Na+ [cytosol] + valine [cytosol]. MAR05888, encoded by SLC7A6. PMID 14770309, 14770310.
- arginine [extracellular] + threonine [cytosol] → arginine [cytosol] + threonine [extracellular]. MAR05936, encoded by SLC7A9 and SLC7A6 and SLC3A1. PMID 14770309, 14770310. Closed in the default model.
- arginine [cytosol] + Na+ [extracellular] + threonine [extracellular] → arginine [extracellular] + Na+ [cytosol] + threonine [cytosol]. MAR05893, encoded by SLC7A6. PMID 14770309, 14770310.
- arginine [extracellular] + homoserine [cytosol] → arginine [cytosol] + homoserine [extracellular]. MAR05937, encoded by SLC7A9 and SLC7A6 and SLC3A1. PMID 14770309, 14770310. Closed in the default model.
- arginine [cytosol] + homoserine [extracellular] + Na+ [extracellular] → arginine [extracellular] + homoserine [cytosol] + Na+ [cytosol]. MAR05898, encoded by SLC7A6. PMID 14770309, 14770310.
- arginine [extracellular] + isoleucine [cytosol] → arginine [cytosol] + isoleucine [extracellular]. MAR05938, encoded by SLC7A9 and SLC7A6 and SLC3A1. PMID 14770309, 14770310. Closed in the default model.
- arginine [cytosol] + isoleucine [extracellular] + Na+ [extracellular] → arginine [extracellular] + isoleucine [cytosol] + Na+ [cytosol]. MAR05903, encoded by SLC7A6. PMID 14770309, 14770310.
- arginine [extracellular] + Na+ [extracellular] → arginine [cytosol] + Na+ [cytosol]. MAR08629, encoded by SLC6A14. Closed in the default model.
- arginine [cytosol] + lysine [mitochondria] + H+ [inner mitochondria] → arginine [mitochondria] + H+ [mitochondria] + lysine [cytosol]. MAR06299, encoded by SLC25A2. PMID 14598172. Closed in the default model.
- arginine [mitochondria] + lysine [cytosol] + H+ [inner mitochondria] → arginine [cytosol] + H+ [mitochondria] + lysine [mitochondria]. MAR06300, encoded by SLC25A2. PMID 14598172. Closed in the default model.
- arginine [cytosol] + ornithine [mitochondria] + H+ [inner mitochondria] → arginine [mitochondria] + H+ [mitochondria] + ornithine [cytosol]. MAR06308, encoded by SLC25A15 or SLC25A2. PMID 14598172.
- arginine [mitochondria] + ornithine [cytosol] + H+ [inner mitochondria] → arginine [cytosol] + H+ [mitochondria] + ornithine [mitochondria]. MAR06307, encoded by SLC25A15 or SLC25A2. PMID 14598172.
- arginine [cytosol] + histidine [mitochondria] + H+ [inner mitochondria] → arginine [mitochondria] + H+ [mitochondria] + histidine [cytosol]. MAR06310, encoded by SLC25A2. PMID 14598172. Closed in the default model.
- arginine [mitochondria] + H+ [cytosol] + histidine [cytosol] → arginine [cytosol] + H+ [mitochondria] + histidine [mitochondria]. MAR06309, encoded by SLC25A2. PMID 14598172. Closed in the default model.
- arginine [cytosol] + citrulline [mitochondria] + H+ [inner mitochondria] → arginine [mitochondria] + citrulline [cytosol] + H+ [mitochondria]. MAR06312, encoded by SLC25A2. PMID 14598172. Closed in the default model.
- arginine [mitochondria] + citrulline [cytosol] + H+ [cytosol] → arginine [cytosol] + citrulline [mitochondria] + H+ [mitochondria]. MAR06311, encoded by SLC25A2. PMID 14598172. Closed in the default model.

Subsystem: Transport reactions